S19_minglc_871_04-11-2021 (andreas-wagner-uzh/community-assembly-2022): Sulfur metabolism
Organism: an organism or community that the file does not name
3 reactions.
The model file names no subsystems; reactions are grouped by the subsystem or pathway that their identifiers have in BiGG, VMH, KEGG or MetaCyc, so a group may be only a fragment of its pathway.

1. AMP,sulfite:glutathione-disulfide oxidoreductase (R05717)
   2 GSH + APS => AMP + Sulfite + gthox  (cytosol)

2. L-Homocysteine hydrogen-sulfide-lyase (deaminating) (R01283)
   H2O + Homocysteine <=> NH3 + 2-Oxobutyrate + H2S  (cytosol)

3. AMP,sulfite:(FAD) oxidoreductase (R08553)
   APS + fadh2 => FAD + AMP + Sulfite  (cytosol)